A KEGG organism pathway
Organism: Altererythrobacter epoxidivorans (Prokaryotes > Bacteria > Alphaproteobacteria > Altererythrobacter)
The steps and any description are KEGG's general ones. This genome's genes are matched to them by orthology.

## Reaction sequence 1
1) Acetyl-CoA + Oxaloacetate <=> Citrate. Citrate + CoA <=> Acetyl-CoA + H2O + Oxaloacetate (R00351, EC 2.3.3.1). Catalysed by citrate synthase: AMC99_01235.
2) Citrate => Isocitrate. Citrate <=> cis-Aconitate + H2O (R01325, EC 4.2.1.3). Catalysed by aconitate hydratase A / 2-methylisocitrate dehydratase: AMC99_00273. Then: Isocitrate <=> cis-Aconitate + H2O (R01900, EC 4.2.1.3). Catalysed by aconitate hydratase A / 2-methylisocitrate dehydratase: AMC99_00273. Alternatively: Citrate <=> Isocitrate (R01324, EC 4.2.1.3). Catalysed by aconitate hydratase A / 2-methylisocitrate dehydratase: AMC99_00273.
3) Isocitrate => 2-Oxoglutarate. Isocitrate + NADP+ <=> Oxalosuccinate + NADPH + H+ (R01899, EC 1.1.1.42). Catalysed by isocitrate dehydrogenase: AMC99_01460. Then: Oxalosuccinate <=> 2-Oxoglutarate + CO2 (R00268, EC 1.1.1.42). Catalysed by isocitrate dehydrogenase: AMC99_01460. Alternatively: Isocitrate + NADP+ <=> 2-Oxoglutarate + CO2 + NADPH + H+ (R00267, EC 1.1.1.42). Catalysed by isocitrate dehydrogenase: AMC99_01460.
4) 2-Oxoglutarate + Enzyme N6-(lipoyl)lysine => [Dihydrolipoyllysine-residue succinyltransferase] S-succinyldihydrolipoyllysine. 2-Oxoglutarate + Thiamin diphosphate <=> 3-Carboxy-1-hydroxypropyl-ThPP + CO2 (R00621, EC 1.2.4.2). Catalysed by 2-oxoglutarate dehydrogenase E1 component: AMC99_01507. Then: 3-Carboxy-1-hydroxypropyl-ThPP + Enzyme N6-(lipoyl)lysine <=> [Dihydrolipoyllysine-residue succinyltransferase] S-succinyldihydrolipoyllysine + Thiamin diphosphate (R03316, EC 1.2.4.2). Catalysed by 2-oxoglutarate dehydrogenase E1 component: AMC99_01507. Alternatively: 2-Oxoglutarate + Enzyme N6-(lipoyl)lysine <=> [Dihydrolipoyllysine-residue succinyltransferase] S-succinyldihydrolipoyllysine + CO2 (R01700, EC 1.2.4.2). Catalysed by 2-oxoglutarate dehydrogenase E1 component: AMC99_01507.
5) [Dihydrolipoyllysine-residue succinyltransferase] S-succinyldihydrolipoyllysine => Succinyl-CoA + Enzyme N6-(dihydrolipoyl)lysine. Succinyl-CoA + Enzyme N6-(dihydrolipoyl)lysine <=> CoA + [Dihydrolipoyllysine-residue succinyltransferase] S-succinyldihydrolipoyllysine (R02570, EC 2.3.1.61). Catalysed by 2-oxoglutarate dehydrogenase E2 component (dihydrolipoamide succinyltransferase): AMC99_01508.
6) Enzyme N6-(dihydrolipoyl)lysine => Enzyme N6-(lipoyl)lysine. Enzyme N6-(dihydrolipoyl)lysine + NAD+ <=> Enzyme N6-(lipoyl)lysine + NADH + H+ (R07618, EC 1.8.1.4). Catalysed by dihydrolipoyl dehydrogenase: AMC99_01173, AMC99_01509.
Alternative to steps 4-5: 2-Oxoglutarate <=> Succinyl-CoA. 2 Reduced ferredoxin + Succinyl-CoA + CO2 + 2 H+ <=> 2 Oxidized ferredoxin + 2-Oxoglutarate + CoA (R01197, EC 1.2.7.11, 1.2.7.3). Catalysed by 2-oxoglutarate/2-oxoacid ferredoxin oxidoreductase subunit alpha: AMC99_01337; 2-oxoglutarate/2-oxoacid ferredoxin oxidoreductase subunit beta: AMC99_01336.
7) Succinyl-CoA <=> Succinate. ATP + Succinate + CoA <=> ADP + Orthophosphate + Succinyl-CoA (R00405, EC 6.2.1.5). Catalysed by succinyl-CoA synthetase alpha subunit: AMC99_01506; succinyl-CoA synthetase beta subunit: AMC99_02639.
8) Succinate <=> Fumarate. Quinone + Succinate <=> Hydroquinone + Fumarate (R02164, EC 1.3.5.1). Catalysed by succinate dehydrogenase flavoprotein subunit: AMC99_01353; succinate dehydrogenase iron-sulfur subunit: AMC99_01285; succinate dehydrogenase cytochrome b subunit: AMC99_01355; succinate dehydrogenase membrane anchor subunit: AMC99_01354.
9) Fumarate <=> (S)-Malate. (S)-Malate <=> Fumarate + H2O (R01082, EC 4.2.1.2). Catalysed by fumarate hydratase, class I: AMC99_02523.
10) (S)-Malate <=> Oxaloacetate. (S)-Malate + NAD+ <=> Oxaloacetate + NADH + H+ (R00342, EC 1.1.1.37). Catalysed by malate dehydrogenase: AMC99_01505.

## Reaction sequence 2
1) Glycerone phosphate <=> D-Glyceraldehyde 3-phosphate. D-Glyceraldehyde 3-phosphate <=> Glycerone phosphate (R01015, EC 5.3.1.1). Catalysed by triosephosphate isomerase (TIM): AMC99_01222.
2) D-Glyceraldehyde 3-phosphate <=> 3-Phospho-D-glyceroyl phosphate. D-Glyceraldehyde 3-phosphate + Orthophosphate + NAD+ <=> 3-Phospho-D-glyceroyl phosphate + NADH + H+ (R01061, EC 1.2.1.12). Catalysed by glyceraldehyde 3-phosphate dehydrogenase (phosphorylating): AMC99_00983.
3) 3-Phospho-D-glyceroyl phosphate <=> 3-Phospho-D-glycerate. ATP + 3-Phospho-D-glycerate <=> ADP + 3-Phospho-D-glyceroyl phosphate (R01512, EC 2.7.2.3). Catalysed by phosphoglycerate kinase: AMC99_00984.
4) 3-Phospho-D-glycerate <=> 2-Phospho-D-glycerate. 2-Phospho-D-glycerate <=> 3-Phospho-D-glycerate (R01518, EC 5.4.2.11). Catalysed by 2,3-bisphosphoglycerate-dependent phosphoglycerate mutase: AMC99_02652.
5) 2-Phospho-D-glycerate <=> Phosphoenolpyruvate. 2-Phospho-D-glycerate <=> Phosphoenolpyruvate + H2O (R00658, EC 4.2.1.11). Catalysed by enolase 1/2/3: AMC99_01088.
6) Phosphoenolpyruvate => Pyruvate. ATP + Pyruvate <=> ADP + Phosphoenolpyruvate (R00200, EC 2.7.1.40). Catalysed by pyruvate kinase: AMC99_02814.

## Reaction sequence 3
1) D-Fructose 6-phosphate + D-Glyceraldehyde 3-phosphate <=> D-Erythrose 4-phosphate + D-Xylulose 5-phosphate (R01067, EC 2.2.1.1). Catalysed by transketolase: AMC99_00982.
2) D-Erythrose 4-phosphate + D-Fructose 6-phosphate <=> Sedoheptulose 7-phosphate + D-Glyceraldehyde 3-phosphate. Sedoheptulose 7-phosphate + D-Glyceraldehyde 3-phosphate <=> D-Erythrose 4-phosphate + D-Fructose 6-phosphate (R08575, EC 2.2.1.2). Catalysed by transaldolase: AMC99_01649.
3) Sedoheptulose 7-phosphate + D-Glyceraldehyde 3-phosphate <=> D-Ribose 5-phosphate + D-Xylulose 5-phosphate (R01641, EC 2.2.1.1). Catalysed by transketolase: AMC99_00982.
4) D-Xylulose 5-phosphate <=> D-Ribulose 5-phosphate. D-Ribulose 5-phosphate <=> D-Xylulose 5-phosphate (R01529, EC 5.1.3.1). Catalysed by ribulose-phosphate 3-epimerase: AMC99_02446.
5) D-Ribulose 5-phosphate <=> D-Ribose 5-phosphate. D-Ribose 5-phosphate <=> D-Ribulose 5-phosphate (R01056, EC 5.3.1.6). Catalysed by ribose 5-phosphate isomerase B: AMC99_01074.

## Reaction sequence 4
1) Acetyl-CoA + Oxaloacetate <=> Citrate. Reaction R00351 (AMC99_01235), as in step 1 of reaction sequence 1.
2) Citrate => cis-Aconitate. Reaction R01325 (AMC99_00273), as in step 2 of reaction sequence 1.
3) cis-Aconitate => Isocitrate. Reaction R01900 (AMC99_00273), as in step 2 of reaction sequence 1.
4) Isocitrate => Glyoxylate. Isocitrate <=> Succinate + Glyoxylate (R00479, EC 4.1.3.1). Catalysed by isocitrate/methylisocitrate lyase: AMC99_01001.
5) Acetyl-CoA + Glyoxylate <=> (S)-Malate. (S)-Malate + CoA <=> Acetyl-CoA + H2O + Glyoxylate (R00472, EC 2.3.3.9). Catalysed by malate synthase: AMC99_00858.
6) (S)-Malate <=> Oxaloacetate. Reaction R00342 (AMC99_01505), as in step 10 of reaction sequence 1.

## Reaction sequence 5
1) beta-D-Glucose 6-phosphate => D-Glucono-1,5-lactone 6-phosphate. beta-D-Glucose 6-phosphate + NADP+ <=> D-Glucono-1,5-lactone 6-phosphate + NADPH + H+ (R02736, EC 1.1.1.363, 1.1.1.49). Catalysed by glucose-6-phosphate 1-dehydrogenase: AMC99_02034.
2) D-Glucono-1,5-lactone 6-phosphate => 6-Phospho-D-gluconate. D-Glucono-1,5-lactone 6-phosphate + H2O <=> 6-Phospho-D-gluconate (R02035, EC 3.1.1.31). Catalysed by 6-phosphogluconolactonase: AMC99_00368.
3) 6-Phospho-D-gluconate => 2-Dehydro-3-deoxy-6-phospho-D-gluconate. 6-Phospho-D-gluconate <=> 2-Dehydro-3-deoxy-6-phospho-D-gluconate + H2O (R02036, EC 4.2.1.12). Catalysed by phosphogluconate dehydratase: AMC99_02035.
4) 2-Dehydro-3-deoxy-6-phospho-D-gluconate <=> D-Glyceraldehyde 3-phosphate + Pyruvate (R05605, EC 4.1.2.14). Catalysed by 2-dehydro-3-deoxyphosphogluconate aldolase / (4S)-4-hydroxy-2-oxoglutarate aldolase: AMC99_02037.

## Reaction sequence 6
1) Glycine + Lipoylprotein <=> [Protein]-S8-aminomethyldihydrolipoyllysine + CO2 (R03425, EC 1.4.4.2). Catalysed by glycine cleavage system P protein (glycine dehydrogenase) subunit 1: AMC99_00339; glycine cleavage system P protein (glycine dehydrogenase) subunit 2: AMC99_00340.
2) [Protein]-S8-aminomethyldihydrolipoyllysine + Tetrahydrofolate <=> Dihydrolipoylprotein + 5,10-Methylenetetrahydrofolate + Ammonia (R04125, EC 2.1.2.10). Catalysed by glycine cleavage system T protein (aminomethyltransferase): AMC99_00337.
3) Dihydrolipoylprotein => Lipoylprotein. Dihydrolipoylprotein + NAD+ <=> Lipoylprotein + NADH + H+ (R03815, EC 1.8.1.4). Catalysed by dihydrolipoyl dehydrogenase: AMC99_01173, AMC99_01509.
4) From the substrate of step 2: Glycine + Tetrahydrofolate => Ammonia + 5,10-Methylenetetrahydrofolate. Glycine + Tetrahydrofolate + NAD+ <=> 5,10-Methylenetetrahydrofolate + Ammonia + CO2 + NADH + H+ (R01221, EC 1.4.1.27). Catalysed by glycine cleavage system P protein (glycine dehydrogenase) subunit 1: AMC99_00339; glycine cleavage system P protein (glycine dehydrogenase) subunit 2: AMC99_00340; dihydrolipoyl dehydrogenase: AMC99_01173, AMC99_01509; glycine cleavage system T protein (aminomethyltransferase): AMC99_00337; glycine cleavage system H protein: AMC99_00338, AMC99_00773.

## Reaction sequence 7
1) 3-Phospho-D-glycerate => 3-Phosphonooxypyruvate. 3-Phospho-D-glycerate + NAD+ <=> 3-Phosphonooxypyruvate + NADH + H+ (R01513, EC 1.1.1.95). Catalysed by D-3-phosphoglycerate dehydrogenase / 2-oxoglutarate reductase: AMC99_01810.
2) 3-Phosphonooxypyruvate => O-Phospho-L-serine. O-Phospho-L-serine + 2-Oxoglutarate <=> 3-Phosphonooxypyruvate + L-Glutamate (R04173, EC 2.6.1.52). Catalysed by phosphoserine aminotransferase: AMC99_01811.
3) O-Phospho-L-serine => L-Serine. O-Phospho-L-serine + H2O <=> L-Serine + Orthophosphate (R00582, EC 3.1.3.3). Catalysed by phosphoserine phosphatase: AMC99_01050.

## Reaction sequence 8
1) Propanoyl-CoA => (S)-Methylmalonyl-CoA. ATP + Propanoyl-CoA + HCO3- <=> ADP + Orthophosphate + (S)-Methylmalonyl-CoA (R01859, EC 6.4.1.3). Catalysed by propionyl-CoA carboxylase alpha subunit: AMC99_00926; propionyl-CoA carboxylase beta subunit: AMC99_00919.
2) (S)-Methylmalonyl-CoA => (R)-Methylmalonyl-CoA. (R)-Methylmalonyl-CoA <=> (S)-Methylmalonyl-CoA (R02765, EC 5.1.99.1). Catalysed by methylmalonyl-CoA/ethylmalonyl-CoA epimerase: AMC99_00920.
3) (R)-Methylmalonyl-CoA <=> Succinyl-CoA (R00833, EC 5.4.99.2). Catalysed by methylmalonyl-CoA mutase: AMC99_00923.

## Reaction sequence 9
1) L-Serine => O-Acetyl-L-serine. L-Serine + Acetyl-CoA <=> O-Acetyl-L-serine + CoA (R00586, EC 2.3.1.30). Catalysed by serine O-acetyltransferase: AMC99_00875.
2) O-Acetyl-L-serine + Hydrogen sulfide => L-Cysteine. O-Acetyl-L-serine + Hydrogen sulfide <=> L-Cysteine + Acetate (R00897, EC 2.5.1.47). Catalysed by cysteine synthase: AMC99_01124, AMC99_01877.

## Reaction sequence 10
1) (S)-Malate <=> Pyruvate + CO2. (S)-Malate + NADP+ <=> Pyruvate + CO2 + NADPH + H+ (R00216, EC 1.1.1.40). Catalysed by malate dehydrogenase (oxaloacetate-decarboxylating)(NADP+): AMC99_02760.
2) Pyruvate => Phosphoenolpyruvate. ATP + Pyruvate + Orthophosphate <=> AMP + Phosphoenolpyruvate + Diphosphate (R00206, EC 2.7.9.1). Catalysed by pyruvate, orthophosphate dikinase: AMC99_01116.

## Reaction sequence 11 (genes listed for only part of it)
1) CO2 + D-Ribulose 1,5-bisphosphate => 3-Phospho-D-glycerate. Reaction R00024. No gene is listed for this step.
2) 3-Phospho-D-glycerate <=> 3-Phospho-D-glyceroyl phosphate. Reaction R01512 (AMC99_00984), as in step 3 of reaction sequence 2.
3) 3-Phospho-D-glyceroyl phosphate <=> D-Glyceraldehyde 3-phosphate. Reaction R01061 (AMC99_00983), as in step 2 of reaction sequence 2.
4) D-Glyceraldehyde 3-phosphate <=> Glycerone phosphate. Reaction R01015 (AMC99_01222), as in step 1 of reaction sequence 2.
5) D-Glyceraldehyde 3-phosphate + Glycerone phosphate <=> D-Fructose 1,6-bisphosphate. D-Fructose 1,6-bisphosphate <=> Glycerone phosphate + D-Glyceraldehyde 3-phosphate (R01068, EC 4.1.2.13). Catalysed by fructose-bisphosphate aldolase, class I: AMC99_00986.
6) D-Fructose 1,6-bisphosphate => D-Fructose 6-phosphate. D-Fructose 1,6-bisphosphate + H2O <=> D-Fructose 6-phosphate + Orthophosphate (R00762, EC 3.1.3.11). Catalysed by fructose-1,6-bisphosphatase II / sedoheptulose-1,7-bisphosphatase: AMC99_02688.
7) D-Fructose 6-phosphate + D-Glyceraldehyde 3-phosphate <=> D-Erythrose 4-phosphate + D-Xylulose 5-phosphate. Reaction R01067 (AMC99_00982), as in step 1 of reaction sequence 3.
8) D-Erythrose 4-phosphate + Glycerone phosphate => Sedoheptulose 1,7-bisphosphate. Sedoheptulose 1,7-bisphosphate <=> Glycerone phosphate + D-Erythrose 4-phosphate (R01829, EC 4.1.2.13). Catalysed by fructose-bisphosphate aldolase, class I: AMC99_00986.
9) From the product of step 7: D-Erythrose 4-phosphate + D-Fructose 6-phosphate <=> Sedoheptulose 7-phosphate + D-Glyceraldehyde 3-phosphate. Reaction R08575 (AMC99_01649), as in step 2 of reaction sequence 3.
10) From the product of step 8: Sedoheptulose 1,7-bisphosphate => Sedoheptulose 7-phosphate. Sedoheptulose 1,7-bisphosphate + H2O <=> Sedoheptulose 7-phosphate + Orthophosphate (R01845, EC 3.1.3.11, 3.1.3.37). Catalysed by fructose-1,6-bisphosphatase II / sedoheptulose-1,7-bisphosphatase: AMC99_02688.
11) Sedoheptulose 7-phosphate + D-Glyceraldehyde 3-phosphate <=> D-Ribose 5-phosphate + D-Xylulose 5-phosphate. Reaction R01641 (AMC99_00982), as in step 3 of reaction sequence 3.
12) D-Ribose 5-phosphate <=> D-Ribulose 5-phosphate. Reaction R01056 (AMC99_01074), as in step 5 of reaction sequence 3.
13) From the product of step 11: D-Xylulose 5-phosphate <=> D-Ribulose 5-phosphate. Reaction R01529 (AMC99_02446), as in step 4 of reaction sequence 3.
14) D-Ribulose 5-phosphate => D-Ribulose 1,5-bisphosphate. Reaction R01523. No gene is listed for this step.

## Reaction sequence 12 (genes listed for only part of it)
1) beta-D-Glucose 6-phosphate => D-Glucono-1,5-lactone 6-phosphate. Reaction R02736 (AMC99_02034), as in step 1 of reaction sequence 5. Alternatively: beta-D-Glucose 6-phosphate + NAD+ <=> D-Glucono-1,5-lactone 6-phosphate + NADH + H+ (R10907, EC 1.1.1.363). Catalysed by glucose-6-phosphate 1-dehydrogenase: AMC99_02034.
2) D-Glucono-1,5-lactone 6-phosphate => 6-Phospho-D-gluconate. Reaction R02035 (AMC99_00368), as in step 2 of reaction sequence 5.
3) 6-Phospho-D-gluconate => D-Ribulose 5-phosphate. Reaction R01528 or R10221. No gene is listed for this step.
4) D-Ribulose 5-phosphate <=> D-Xylulose 5-phosphate. Reaction R01529 (AMC99_02446), as in step 4 of reaction sequence 3.
5) From the product of step 3: D-Ribulose 5-phosphate <=> D-Ribose 5-phosphate. Reaction R01056 (AMC99_01074), as in step 5 of reaction sequence 3.
6) D-Ribose 5-phosphate + D-Xylulose 5-phosphate <=> Sedoheptulose 7-phosphate + D-Glyceraldehyde 3-phosphate. Reaction R01641 (AMC99_00982), as in step 3 of reaction sequence 3.
7) Sedoheptulose 7-phosphate + D-Glyceraldehyde 3-phosphate <=> D-Erythrose 4-phosphate + D-Fructose 6-phosphate. Reaction R08575 (AMC99_01649), as in step 2 of reaction sequence 3.
8) D-Erythrose 4-phosphate + D-Xylulose 5-phosphate <=> D-Fructose 6-phosphate + D-Glyceraldehyde 3-phosphate. Reaction R01067 (AMC99_00982), as in step 1 of reaction sequence 3.
9) D-Fructose 6-phosphate <=> alpha-D-Glucose 6-phosphate. alpha-D-Glucose 6-phosphate <=> D-Fructose 6-phosphate (R13199, EC 5.3.1.9). Catalysed by glucose-6-phosphate isomerase: AMC99_00912.
10) alpha-D-Glucose 6-phosphate <=> beta-D-Glucose 6-phosphate (R02739, EC 5.3.1.9). Catalysed by glucose-6-phosphate isomerase: AMC99_00912.

## Reaction sequence 13 (genes listed for only part of it)
1) Acetyl-CoA <=> Pyruvate. 2 Reduced ferredoxin + Acetyl-CoA + CO2 + 2 H+ <=> 2 Oxidized ferredoxin + Pyruvate + CoA (R01196, EC 1.2.7.11). Catalysed by 2-oxoglutarate/2-oxoacid ferredoxin oxidoreductase subunit alpha: AMC99_01337; 2-oxoglutarate/2-oxoacid ferredoxin oxidoreductase subunit beta: AMC99_01336.
2) Pyruvate => Phosphoenolpyruvate. Reaction R00206 (AMC99_01116), as in step 2 of reaction sequence 10.
3) Phosphoenolpyruvate => Oxaloacetate. Orthophosphate + Oxaloacetate <=> H2O + Phosphoenolpyruvate + CO2 (R00345, EC 4.1.1.31). Catalysed by phosphoenolpyruvate carboxylase: AMC99_02038.
4) Oxaloacetate <=> (S)-Malate. Reaction R00342 (AMC99_01505), as in step 10 of reaction sequence 1.
5) (S)-Malate <=> Fumarate. Reaction R01082 (AMC99_02523), as in step 9 of reaction sequence 1.
6) Fumarate <=> Succinate. Reaction R02164 (AMC99_01353, AMC99_01285, AMC99_01355, AMC99_01354), as in step 8 of reaction sequence 1.
7) Succinate <=> Succinyl-CoA. Reaction R00405 (AMC99_01506, AMC99_02639), as in step 7 of reaction sequence 1.
8) Succinyl-CoA <=> 2-Oxoglutarate. Reaction R01197 (AMC99_01337, AMC99_01336), as in the alternative to steps 4-5 of reaction sequence 1.
9) 2-Oxoglutarate <=> Isocitrate. Reaction R00267 (AMC99_01460), as in step 3 of reaction sequence 1.
10) Isocitrate => cis-Aconitate. Reaction R01900 (AMC99_00273), as in step 2 of reaction sequence 1.
11) cis-Aconitate => Citrate. Reaction R01325 (AMC99_00273), as in step 2 of reaction sequence 1.
12) Citrate => (3S)-Citryl-CoA. Reaction R01322. No gene is listed for this step.
13) (3S)-Citryl-CoA => Oxaloacetate + Acetyl-CoA. Reaction R00354. No gene is listed for this step.

## Further reactions
Acetyl-CoA => Malonyl-CoA. ATP + Acetyl-CoA + HCO3- <=> ADP + Orthophosphate + Malonyl-CoA (R00742, EC 6.4.1.2). Catalysed by acetyl-CoA carboxylase, biotin carboxylase subunit: AMC99_00646; acetyl-CoA carboxylase carboxyl transferase subunit alpha: AMC99_00935; acetyl-CoA carboxylase carboxyl transferase subunit beta: AMC99_01444; acetyl-CoA carboxylase biotin carboxyl carrier protein: AMC99_00647.
2-Methylfumaryl-CoA <=> 3-Methylfumaryl-CoA (R09283, EC 5.4.1.3). Catalysed by 2-methylfumaryl-CoA isomerase: AMC99_02359.
3-Methylfumaryl-CoA => (3S)-Citramalyl-CoA. 3-Methylfumaryl-CoA + H2O <=> (3S)-Citramalyl-CoA (R09282, EC 4.2.1.153). Catalysed by 3-methylfumaryl-CoA hydratase: AMC99_02361.
(S)-3-Hydroxybutanoyl-CoA <=> Acetoacetyl-CoA. (S)-3-Hydroxybutanoyl-CoA + NAD+ <=> Acetoacetyl-CoA + NADH + H+ (R01975, EC 1.1.1.35). Catalysed by 3-hydroxyacyl-CoA dehydrogenase: AMC99_00476.
Acetoacetyl-CoA <=> Acetyl-CoA. 2 Acetyl-CoA <=> CoA + Acetoacetyl-CoA (R00238, EC 2.3.1.16, 2.3.1.9). Catalysed by acetyl-CoA C-acetyltransferase: AMC99_00478, AMC99_01263, AMC99_01936, AMC99_02174, AMC99_02175, AMC99_02360, AMC99_02372.
Acetoacetyl-CoA <=> (R)-3-Hydroxybutanoyl-CoA. (R)-3-Hydroxybutanoyl-CoA + NADP+ <=> Acetoacetyl-CoA + NADPH + H+ (R01977, EC 1.1.1.36). Catalysed by acetoacetyl-CoA reductase: AMC99_02393.
(2S)-Ethylmalonyl-CoA <=> (2R)-Ethylmalonyl-CoA (R09979, EC 5.1.99.1). Catalysed by methylmalonyl-CoA/ethylmalonyl-CoA epimerase: AMC99_00920.
alpha-D-Glucose => alpha-D-Glucose 6-phosphate. ATP + alpha-D-Glucose <=> ADP + alpha-D-Glucose 6-phosphate (R01786, EC 2.7.1.2). Catalysed by glucokinase: AMC99_02036.
Glycine => L-Serine. 5,10-Methylenetetrahydrofolate + Glycine + H2O <=> Tetrahydrofolate + L-Serine (R00945, EC 2.1.2.1). Catalysed by glycine hydroxymethyltransferase: AMC99_01073.
Acetate => Acetyl-CoA. ATP + Acetate + CoA <=> AMP + Diphosphate + Acetyl-CoA (R00235, EC 6.2.1.1). Catalysed by acetyl-CoA synthetase: AMC99_00513.
10-Formyltetrahydrofolate => 5,10-Methenyltetrahydrofolate. 5,10-Methenyltetrahydrofolate + H2O <=> 10-Formyltetrahydrofolate + H+ (R01655, EC 3.5.4.9). Catalysed by methylenetetrahydrofolate dehydrogenase (NADP+) / methenyltetrahydrofolate cyclohydrolase: AMC99_02275.
5,10-Methenyltetrahydrofolate => 5,10-Methylenetetrahydrofolate. 5,10-Methylenetetrahydrofolate + NADP+ <=> 5,10-Methenyltetrahydrofolate + NADPH (R01220, EC 1.5.1.5). Catalysed by methylenetetrahydrofolate dehydrogenase (NADP+) / methenyltetrahydrofolate cyclohydrolase: AMC99_02275.
5,10-Methylenetetrahydrofolate => 5-Methyltetrahydrofolate. 5-Methyltetrahydrofolate + NAD+ <=> 5,10-Methylenetetrahydrofolate + NADH + H+ (R07168, EC 1.5.1.54). Catalysed by methylenetetrahydrofolate reductase (NADH): AMC99_00333.
3-Oxopropanoate => Acetyl-CoA. 3-Oxopropanoate + CoA + NAD+ <=> Acetyl-CoA + CO2 + NADH + H+ (R00705, EC 1.2.1.18, 1.2.1.27). Catalysed by malonate-semialdehyde dehydrogenase (acetylating) / methylmalonate-semialdehyde dehydrogenase: AMC99_00151.
3-Oxopropanoate => Acetyl-CoA. 3-Oxopropanoate + CoA + NADP+ <=> Acetyl-CoA + CO2 + NADPH + H+ (R00706, EC 1.2.1.18). Catalysed by malonate-semialdehyde dehydrogenase (acetylating) / methylmalonate-semialdehyde dehydrogenase: AMC99_00151.
2-Dehydro-3-deoxy-D-gluconate => 2-Dehydro-3-deoxy-6-phospho-D-gluconate. ATP + 2-Dehydro-3-deoxy-D-gluconate <=> ADP + 2-Dehydro-3-deoxy-6-phospho-D-gluconate (R01541, EC 2.7.1.45). Catalysed by 2-dehydro-3-deoxygluconokinase: AMC99_00490.
Oxaloacetate => Phosphoenolpyruvate. ATP + Oxaloacetate <=> ADP + Phosphoenolpyruvate + CO2 (R00341, EC 4.1.1.49). Catalysed by phosphoenolpyruvate carboxykinase (ATP): AMC99_01776.
D-Ribose 5-phosphate <=> 5-Phospho-alpha-D-ribose 1-diphosphate. ATP + D-Ribose 5-phosphate <=> AMP + 5-Phospho-alpha-D-ribose 1-diphosphate (R01049, EC 2.7.6.1). Catalysed by ribose-phosphate pyrophosphokinase: AMC99_02689.
(Z)-But-2-ene-1,2,3-tricarboxylate <=> (2S,3R)-3-Hydroxybutane-1,2,3-tricarboxylate. (2S,3R)-3-Hydroxybutane-1,2,3-tricarboxylate <=> (Z)-But-2-ene-1,2,3-tricarboxylate + H2O (R04425, EC 4.2.1.99). Catalysed by aconitate hydratase A / 2-methylisocitrate dehydratase: AMC99_00273.
Pyruvate => Acetyl-CoA. Pyruvate + CoA + NAD+ <=> Acetyl-CoA + CO2 + NADH + H+ (R00209, EC 1.2.1.104). Catalysed by pyruvate dehydrogenase E1 component subunit alpha: AMC99_01210; pyruvate dehydrogenase E1 component subunit beta: AMC99_01209; dihydrolipoyl dehydrogenase: AMC99_01173, AMC99_01509; pyruvate dehydrogenase E2 component (dihydrolipoyllysine-residue acetyltransferase): AMC99_01171.
(S)-3-Hydroxybutanoyl-CoA <=> Acetoacetyl-CoA. (S)-3-Hydroxybutanoyl-CoA + NADP+ <=> Acetoacetyl-CoA + NADPH + H+ (R01976, EC 1.1.1.157). Catalysed by 3-hydroxybutyryl-CoA dehydrogenase: AMC99_02755.
2-Oxoglutarate => Succinyl-CoA. 2-Oxoglutarate + CoA + NAD+ <=> Succinyl-CoA + CO2 + NADH + H+ (R08549, EC 1.2.1.105). Catalysed by 2-oxoglutarate dehydrogenase E1 component: AMC99_01507; dihydrolipoyl dehydrogenase: AMC99_01173, AMC99_01509; 2-oxoglutarate dehydrogenase E2 component (dihydrolipoamide succinyltransferase): AMC99_01508.
alpha-D-Glucose 6-phosphate <=> beta-D-Fructose 6-phosphate (R02740, EC 5.3.1.9). Catalysed by glucose-6-phosphate isomerase: AMC99_00912.
L-Serine => Ammonia + Pyruvate. L-Serine <=> Pyruvate + Ammonia (R00220, EC 4.3.1.19). Catalysed by threonine dehydratase: AMC99_00889, AMC99_01904.
Formate => CO2. Formate + NAD+ <=> H+ + CO2 + NADH (R00519, EC 1.17.1.9). Catalysed by formate dehydrogenase major subunit: AMC99_00158; formate dehydrogenase iron-sulfur subunit: AMC99_00156; formate dehydrogenase subunit delta: AMC99_00159; formate dehydrogenase subunit gamma: AMC99_00155.
Formaldehyde => Formate. S-Formylglutathione + H2O <=> Formate + Glutathione (R00527, EC 3.1.2.12). Catalysed by S-formylglutathione hydrolase: AMC99_00804.
Formaldehyde => Formate. S-(Hydroxymethyl)glutathione + NAD+ <=> S-Formylglutathione + NADH + H+ (R06983, EC 1.1.1.284). Catalysed by S-(hydroxymethyl)glutathione dehydrogenase / alcohol dehydrogenase: AMC99_00421, AMC99_00802.

Name of this pathway: Carbon metabolism - Altererythrobacter epoxidivorans
KEGG pathway aep01200
Class: Pathway map

Carbon metabolism is the most basic aspect of life. This map presents an overall view of central carbon metabolism, where the number of carbons is shown for each compound denoted by a circle, excluding a cofactor (CoA, CoM, THF, or THMPT) that is replaced by an asterisk. The map contains carbon utilization pathways of glycolysis (map00010), pentose phosphate pathway (map00030), and citrate cycle (map00020), and six known carbon fixation pathways (map00710 and map00720) as well as some pathways of methane metabolism (map00680). The six carbon fixation pathways are: (1) reductive pentose phosphate cycle (Calvin cycle) in plants and cyanobacteria that perform oxygenic photosynthesis, (2) reductive citrate cycle in photosynthetic green sulfur bacteria and some chemolithoautotrophs, (3) 3-hydroxypropionate bi-cycle in photosynthetic green nonsulfur bacteria, two variants of 4-hydroxybutyrate pathways in Crenarchaeota called (4) hydroxypropionate-hydroxybutyrate cycle and (5) dicarboxylate-hydroxybutyrate cycle, and (6) reductive acetyl-CoA pathway in methanogenic bacteria.

## Modules complete in this genome
Serine biosynthesis, glycerate-3P => serine (M00020)
Cysteine biosynthesis, serine => cysteine (M00021)
Citrate cycle, first carbon oxidation, oxaloacetate => 2-oxoglutarate (M00010)
Citrate cycle, second carbon oxidation, 2-oxoglutarate => oxaloacetate (M00011)
Glyoxylate cycle (M00012)
Glycolysis, core module involving three-carbon compounds (M00002)
PRPP biosynthesis, ribose-5P => PRPP (M00005)
Pentose phosphate pathway, non-oxidative phase, fructose-6P => ribose-5P (M00007)
Entner-Doudoroff pathway, glucose-6P => glyceraldehyde-3P + pyruvate (M00008)
Citrate cycle (TCA cycle, Krebs cycle) (M00009)
Propanoyl-CoA metabolism, propanoyl-CoA => succinyl-CoA (M00741)
Glycine cleavage system (M00621)
CAM (Crassulacean acid metabolism), dark (M00168)
Pyruvate oxidation, pyruvate => acetyl-CoA (M00307)
CAM (Crassulacean acid metabolism), light (M00169)
